SRR9206274.asm1 (Gibbons-Lab/2021_microbiome_course_data): Histidine metabolism
Organism: an organism or community that the file does not name
18 reactions and 17 genes.
The model file names no subsystems; reactions are grouped by the subsystem or pathway that their identifiers have in BiGG, VMH, KEGG or MetaCyc, so a group may be only a fragment of its pathway.

1. N Formyl L glutamate amidohydrolase (NFORGLUAH2)
   N-Formyl-L-glutamate + H2O -> Formate + L-Glutamate + H+  (cytosol)

2. Histidinol-phosphate transaminase (HSTPT), EC 2.6.1.9
   L-Glutamate + 3-(Imidazol-4-yl)-2-oxopropyl phosphate -> 2-Oxoglutarate + L-Histidinol phosphate  (cytosol)
   Genes: k141_132_69 or k141_133_108 or k141_64_6
   Rhea 23744, 23745; KEGG R03243; MetaNetX MNXR95852

3. Histidinol-phosphatase (HISTP), EC 3.1.3.15
   H2O + L-Histidinol phosphate -> L-Histidinol + Phosphate  (cytosol)
   Genes: k141_109_55 or k141_133_109
   Rhea 14465, 14466; KEGG R03013; MetaNetX MNXR100642

4. Histidinol dehydrogenase, cytosol (HDH), EC 1.1.1.23
   H2O + L-Histidinol + 2 NAD+ -> 3 H+ + L-Histidine + 2 NADH  (cytosol)
   Genes: k141_133_107
   Rhea 20641, 20642; KEGG R01158; MetaNetX MNXR100587

5. Histidase r (HISDr), EC 4.3.1.3
   L-Histidine -> Ammonium + Urocanate  (cytosol)
   Genes: k141_52_123
   Rhea 21232, 21233; KEGG R01168; MetaNetX MNXR100639

6. Urocanase (URCN), EC 4.2.1.49
   H2O + Urocanate -> 4-Imidazolone-5-propanoate  (cytosol)
   Genes: k141_52_119
   Rhea 13101, 13102; KEGG R02914; MetaNetX MNXR105150

7. Imidazolonepropionase (IZPN), EC 3.5.2.7
   4-Imidazolone-5-propanoate + H2O -> N-Formimidoyl-L-glutamate  (cytosol)
   Genes: k141_52_121
   Rhea 23660, 23661; KEGG R02288; MetaNetX MNXR100896

8. Formimidoyltransferase cyclodeaminase (GluForTx), EC 2.1.2.5, 4.3.1.4
   N-Formimidoyl-L-glutamate + 5,6,7,8-Tetrahydrofolate -> 5-Formiminotetrahydrofolate + L-Glutamate  (cytosol)
   Genes: k141_52_120
   Rhea 15097, 15098; KEGG R02287; MetaNetX MNXR100281

9. Histidinol dehydrogenase (HISTD), EC 1.1.1.23
   H2O + L-Histidinol + 2 NAD+ -> 3 H+ + L-Histidine + 2 NADH  (cytosol)
   Genes: k141_133_107
   Rhea 20641, 20642; KEGG R01158; MetaNetX MNXR100587

10. Histidinol dehydrogenase step (Histidinal forming) (HISTDa)
   L-Histidinol + NAD+ <-> H+ + L-histidinal + NADH  (cytosol)
   Genes: k141_133_107

11. Histidinol dehydrogenase (histidine forming) (HISTDb)
   H2O + L-histidinal + NAD+ -> 2 H+ + L-Histidine + NADH  (cytosol)
   Genes: k141_133_107

12. Phosphoribosylpyrophosphate synthetase (PRPPS), EC 2.7.6.1
   ATP + Alpha-D-Ribose 5-phosphate <-> AMP + H+ + 5-Phospho-alpha-D-ribose 1-diphosphate  (cytosol)
   Genes: k141_108_75
   MetaNetX MNXR103215

13. ATP phosphoribosyltransferase (ATPPRT), EC 2.4.2.17
   ATP + 5-Phospho-alpha-D-ribose 1-diphosphate -> Diphosphate + 1-(5-Phosphoribosyl)-ATP  (cytosol)
   Genes: k141_133_106
   Rhea 18473, 18474; KEGG R01071; MetaNetX MNXR96132

14. Phosphoribosyl-ATP pyrophosphatase (PRATPP), EC 3.6.1.31
   H2O + 1-(5-Phosphoribosyl)-ATP -> H+ + Diphosphate + 1-(5-Phosphoribosyl)-AMP  (cytosol)
   Genes: k141_133_107 or k141_133_242 or k141_36_62
   Rhea 22828, 22829; KEGG R04035; MetaNetX MNXR103155

15. Phosphoribosyl-AMP cyclohydrolase (PRAMPC), EC 3.5.4.19
   H2O + 1-(5-Phosphoribosyl)-AMP -> 1-(5-Phosphoribosyl)-5-[(5-phosphoribosylamino)methylideneamino]imidazole-4-carboxamide  (cytosol)
   Genes: k141_133_107 or k141_133_242
   Rhea 20049, 20050; KEGG R04037; MetaNetX MNXR103154

16. 1-(5-phosphoribosyl)-5-[(5-phosphoribosylamino)methylideneamino)imidazole-4-carboxamide isomerase (PRMICI), EC 5.3.1.16
   1-(5-Phosphoribosyl)-5-[(5-phosphoribosylamino)methylideneamino]imidazole-4-carboxamide <-> 5-[(5-phospho-1-deoxyribulos-1-ylamino)methylideneamino]-1-(5-phosphoribosyl)imidazole-4-carboxamide  (cytosol)
   Genes: k141_133_240 or k141_133_241
   Rhea 15469, 15470; KEGG R04640; MetaNetX MNXR103169

17. Imidazole-glycerol-3-phosphate synthase (IG3PS), EC 2.4.2.-, 4.1.3.-
   L-Glutamine + 5-[(5-phospho-1-deoxyribulos-1-ylamino)methylideneamino]-1-(5-phosphoribosyl)imidazole-4-carboxamide -> 5-Amino-1-(5-Phospho-D-ribosyl)imidazole-4-carboxamide + D-erythro-1-(Imidazol-4-yl)glycerol 3-phosphate + L-Glutamate + H+  (cytosol)
   Genes: k141_133_239 or k141_133_241 or (k141_133_239 and k141_133_241)
   Rhea 24793, 24794; KEGG R04558; MetaNetX MNXR100811

18. Imidazoleglycerol-phosphate dehydratase (IGPDH), EC 4.2.1.19
   D-erythro-1-(Imidazol-4-yl)glycerol 3-phosphate -> H2O + 3-(Imidazol-4-yl)-2-oxopropyl phosphate  (cytosol)
   Genes: k141_133_109
   Rhea 11040, 11041; KEGG R03457; MetaNetX MNXR100813

Genes: k141_133_106, k141_52_120, k141_133_107, k141_52_123, k141_109_55, k141_133_109, k141_132_69, k141_133_108, k141_64_6, k141_133_239, k141_133_241, k141_52_121, k141_133_242, k141_36_62, k141_133_240, k141_108_75, k141_52_119